Amino sugar and nucleotide sugar metabolism in Streptomyces bingchenggensis (strain BCW-1)
Subsystem of Path2Models BMID000000140313, a genome-scale metabolic model of Streptomyces bingchenggensis (strain BCW-1). It holds 48 reactions and 92 genes.
The model assigns no subsystems; reactions are grouped by the KEGG pathway of their KEGG reaction, so a group may be only a fragment of its pathway. Arrows are two-way because the pipeline did not curate directions.

reaction | equation | compartment | EC | gene rule | PMID
MNXR2783_i: GDP-mannose 4,6-hydro-lyase (GDP-4-dehydro-6-deoxy-D-mannose-forming) | H2O + GDP-4-dehydro-6-deoxy-alpha-D-mannose(2-) <-> GDP-alpha-D-mannose | intracellular | 4.2.1.47 | SBI_00657 or MetaCyc_GHKA_658_MONOMER | -
MNXR3412_i: GTP:alpha-D-mannose-1-phosphate guanylyltransferase | H(+) + GTP + alpha-D-mannose 1-phosphate(2-) <-> diphosphate(3-) + GDP-alpha-D-mannose | intracellular | 2.7.7.13 | SBI_04494 or SBI_08733 | -
MNXR6837_i: GDP-D-mannose:NAD+ 6-oxidoreductase | H2O + 2 NAD(+) + GDP-alpha-D-mannose <-> 3 H(+) + 2 NADH(2-) + GDP-D-mannuronate | intracellular | 1.1.1.132 | SBI_09543 or MetaCyc_GHKA_4939_MONOMER or MetaCyc_GHKA_6336_MONOMER | -
MNXR24865_i: UDP-glucose:NAD+ 6-oxidoreductase | H2O + UDP-D-glucose(2-) + 2 NAD(+) <-> 3 H(+) + 2 NADH(2-) + UDP-alpha-D-glucuronate(3-) | intracellular | 1.1.1.22 | SBI_04511 or MetaCyc_GHKA_4539_MONOMER or MetaCyc_GHKA_4939_MONOMER or MetaCyc_GHKA_6336_MONOMER or MetaCyc_GHKA_9625_MONOMER | -
MNXR56251_i: UDP-N-acetylmuramate:NADP+ oxidoreductase | H(+) + NADH(2-) + UDP-N-acetyl-3-O-(1-carboxylatovinyl)-alpha-D-glucosamine <-> UDP-N-acetyl-alpha-D-muramate + NAD(+) | intracellular | 1.1.1.158 | SBI_06154 | -
MNXR56579_i: UDP-N-acetyl-D-glucosamine:NAD+ 6-oxidoreductase | H2O + UDP-N-acetyl-alpha-D-glucosamine(2-) + 2 NAD(+) <-> 3 H(+) + 2 NADH(2-) + UDP-N-2-acetamido-2-deoxy-alpha-D-glucuronate | intracellular | 1.1.1.136 | SBI_04910 | -
MNXR15326_i: CDP-4-dehydro-3,6-dideoxy-D-glucose:NAD+ 3-oxydoreductase | H(+) + NADH(2-) + CDP-4-dehydro-6-deoxy-D-glucose(2-) <-> CDP-4-dehydro-3,6-dideoxy-D-glucose(2-) + H2O + NAD(+) | intracellular | 1.17.1.1 | SBI_06871 | -
MNXR15327_i: CDP-4-dehydro-3,6-dideoxy-D-glucose:NADP+ 3-oxydoreductase | H(+) + CDP-4-dehydro-6-deoxy-D-glucose(2-) + NADPH <-> CDP-4-dehydro-3,6-dideoxy-D-glucose(2-) + H2O + NADP(+) | intracellular | 1.17.1.1 | SBI_06871 | -
MNXR55988_i: UDP-N-acetylmuramate:NADP+ oxidoreductase | H(+) + UDP-N-acetyl-3-O-(1-carboxylatovinyl)-alpha-D-glucosamine + NADPH <-> NADP(+) + UDP-N-acetyl-alpha-D-muramate | intracellular | 1.1.1.158 | SBI_06154 or MetaCyc_GHKA_6214_MONOMER | -
MNXR55693_i: GDP:D-mannose-1-phosphate guanylyltransferase | H(+) + GDP-alpha-D-mannose + phosphate <-> H(+) + GDP(2-) + alpha-D-mannose 1-phosphate(2-) | intracellular | 2.7.7.22 | SBI_04494 or SBI_08733 | -
MNXR4351_i: D-mannose 6-phosphate 1,6-phosphomutase | alpha-D-mannose 1-phosphate(2-) <-> D-mannopyranose 6-phosphate(2-) | intracellular | 5.4.2.8 | SBI_04458 or SBI_04619 or SBI_08733 or MetaCyc_GHKA_4486_MONOMER or MetaCyc_GHKA_4648_MONOMER | -
MNXR35641_i: D-mannose-6-phosphate aldose-ketose-isomerase | beta-D-fructofuranose 6-phosphate(2-) <-> D-mannopyranose 6-phosphate(2-) | intracellular | 5.3.1.8 | SBI_04455 or SBI_05846 or MetaCyc_GHKA_4483_MONOMER or MetaCyc_GHKA_5899_MONOMER | -
MNXR37123_i: UTP:alpha-D-glucose-1-phosphate uridylyltransferase | H(+) + diphosphate(3-) + UDP-D-glucose(2-) <-> H(+) + UTP (3-) + alpha-D-glucose 1-phosphate(2-) | intracellular | 2.7.7.9 | SBI_02681 or SBI_06486 or MetaCyc_GHKA_2693_MONOMER or MetaCyc_GHKA_6548_MONOMER | -
MNXR56013_i: UDP-glucose:alpha-D-galactose-1-phosphate uridylyltransferase | alpha-D-galactose 1-phosphate(2-) + UDP-D-glucose(2-) <-> alpha-D-glucose 1-phosphate(2-) + UDP-alpha-D-galactose | intracellular | 2.7.7.12 | SBI_04362 or MetaCyc_GHKA_4387_MONOMER | -
MNXR33817_i: CTP:alpha-D-glucose-1-phosphate cytidylyltransferase | H(+) + diphosphate(3-) + CDP-D-glucose(2-) <-> H(+) + CTP(3-) + alpha-D-glucose 1-phosphate(2-) | intracellular | 2.7.7.33 | SBI_09554 | -
MNXR1223_i: CTP:N-acetylneuraminate cytidylyltransferase | H(+) + diphosphate(3-) + CMP-N-acetyl-beta-neuraminate <-> N-acetylneuraminate + CTP(3-) | intracellular | 2.7.7.43 | SBI_04661 | -
MNXR59284_i: phosphoenolpyruvate:N-acetyl-D-mannosamine C-(1-carboxyvinyl)transferase (phosphate-hydrolysing, 2-carboxy-2-oxoethyl-forming) | H2O + N-acetyl-alpha-D-mannosamine + phosphoenolpyruvate <-> N-acetylneuraminate + phosphate | intracellular | 2.5.1.56, 4.1.3.19 | SBI_04660 | -
MNXR15600_i: CTP:N-glycoloylneuraminate cytidylyltransferase | H(+) + diphosphate(3-) + CMP-N-glycoloyl-beta-neuraminate(2-) <-> N-glycoloylneuraminate + CTP(3-) | intracellular | 2.7.7.43 | SBI_04661 | -
MNXR34277_i: alpha-D-Glucose 1-phosphate 1,6-phosphomutase | alpha-D-glucose 6-phosphate(2-) <-> alpha-D-glucose 1-phosphate(2-) | intracellular | 5.4.2.10, 5.4.2.2, 5.4.2.5, 5.4.2.6, 5.4.2.8 | MetaCyc_GHKA_4648_MONOMER | -
MNXR55998_i: UDP-glucose 4-epimerase | UDP-D-glucose(2-) <-> UDP-alpha-D-galactose | intracellular | 5.1.3.2 | SBI_01951 or SBI_02621 or SBI_04361 or SBI_06002 or MetaCyc_GHKA_1952_MONOMER or MetaCyc_GHKA_2633_MONOMER or MetaCyc_GHKA_4386_MONOMER | -
MNXR55540_i: UTP:alpha-D-galactose-1-phosphate uridylyltransferase | H(+) + diphosphate(3-) + UDP-alpha-D-galactose <-> H(+) + UTP (3-) + alpha-D-galactose 1-phosphate(2-) | intracellular | 2.7.7.10 | SBI_04362 or MetaCyc_GHKA_4387_MONOMER | -
MNXR32659_i: ATP:D-galactose 1-phosphotransferase | H(+) + alpha-D-galactose 1-phosphate(2-) + ADP <-> ATP + D-galactopyranose | intracellular | 2.7.1.6 | SBI_04360 | -
MNXR5200_i: UTP:N-acetyl-alpha-D-glucosamine-1-phosphate uridylyltransferase | H(+) + diphosphate(3-) + UDP-N-acetyl-alpha-D-glucosamine(2-) <-> H(+) + UTP (3-) + N-acetyl-alpha-D-glucosamine 1-phosphate(2-) | intracellular | 2.7.7.23 | SBI_04346 or MetaCyc_GHKA_4371_MONOMER | -
MNXR2417_i: Acetyl-CoA:D-glucosamine-1-phosphate N-acetyltransferase | H(+) + CoA + N-acetyl-alpha-D-glucosamine 1-phosphate(2-) <-> acetyl-CoA(4-) + alpha-D-glucosamine 1-phosphate(1-) | intracellular | 2.3.1.157 | SBI_04346 or MetaCyc_GHKA_4371_MONOMER | -
MNXR375_i: acetyl-CoA:D-glucosamine-6-phosphate N-acetyltransferase | H(+) + CoA + N-acetyl-D-glucosamine 6-phosphate <-> acetyl-CoA(4-) + 2-ammonio-2-deoxy-D-glucopyranose 6-phosphate(1-) | intracellular | 2.3.1.4 | SBI_04956 | -
MNXR37162_i: L-glutamine:D-fructose-6-phosphate isomerase (deaminating) | L-glutamine zwitterion + beta-D-fructofuranose 6-phosphate(2-) <-> 2-ammonio-2-deoxy-D-glucopyranose 6-phosphate(1-) + L-glutamate | intracellular | 2.6.1.16 | SBI_03961 or SBI_06231 or SBI_06914 or SBI_01244 or SBI_02845 or MetaCyc_GHKA_3984_MONOMER or MetaCyc_GHKA_6292_MONOMER or MetaCyc_GHKA_6983_MONOMER | -
MNXR542_i: N-Acetyl-D-glucosamine-6-phosphate amidohydrolase | H2O + N-acetyl-D-glucosamine 6-phosphate <-> acetate + 2-ammonio-2-deoxy-D-glucopyranose 6-phosphate(1-) | intracellular | 3.5.1.25 | SBI_04956 or MetaCyc_GHKA_4985_MONOMER | -
MNXR35708_i: Chitin amidohydrolase | H2O + chitin <-> acetate + chitosan | intracellular | 3.5.1.41 | MetaCyc_GHKA_6322_MONOMER | -
MNXR59409_i: Chitosan N-acetylglucosaminohydrolase | H2O + chitosan <-> D-glucosaminide + chitosan | intracellular | 3.2.1.132 | SBI_02563 | -
MNXR59301_i: D-Mannitol:NAD+ 2-oxidoreductase | H2O + D-glucosaminide <-> D-glucosaminide + 2-ammonio-2-deoxy-D-glucopyranose | intracellular | 3.2.1.165 | SBI_00935 | -
MNXR4183_i: D-Glucosamine 1-phosphate 1,6-phosphomutase | alpha-D-glucosamine 1-phosphate(1-) <-> 2-ammonio-2-deoxy-D-glucopyranose 6-phosphate(1-) | intracellular | 5.4.2.10, 5.4.2.2 | SBI_06227 or MetaCyc_GHKA_6288_MONOMER | -
MNXR37125_i: D-glucosamine-6-phosphate aminohydrolase (ketol isomerizing) | H2O + 2-ammonio-2-deoxy-D-glucopyranose 6-phosphate(1-) <-> NH4(+) + beta-D-fructofuranose 6-phosphate(2-) | intracellular | 3.5.99.6 | SBI_01244 or SBI_02845 or SBI_03961 or SBI_06231 or SBI_06914 | -
MNXR35757_i: alpha-D-Glucose 6-phosphate ketol-isomerase | beta-D-fructofuranose 6-phosphate(2-) <-> alpha-D-glucose 6-phosphate(2-) | intracellular | 5.3.1.9 | SBI_00351 or SBI_00874 or SBI_08035 or MetaCyc_GHKA_352_MONOMER or MetaCyc_GHKA_875_MONOMER or MetaCyc_GHKA_8114_MONOMER | -
MNXR15133_i: Protein-N(pai)-phosphohistidine:sugar N(pai)-phosphotransferase | 2 H(+) + alpha-D-glucose 6-phosphate(2-) + Protein histidine <-> D-glucopyranose + Protein N(pi)-phospho-L-histidine | intracellular | 2.7.1.69 | SBI_01986 | -
MNXR18215_i: Protein-N(pai)-phosphohistidine:sugar N(pai)-phosphotransferase | 2 H(+) + N-acetyl-beta-muramate 6-phosphate + Protein histidine <-> N-acetylmuramate + Protein N(pi)-phospho-L-histidine | intracellular | 2.7.1.69 | SBI_01986 | -
MNXR15961_i: Protein-N(pai)-phosphohistidine:sugar N(pai)-phosphotransferase | 2 H(+) + N-acetyl-D-glucosamine 6-phosphate + Protein histidine <-> N-acetyl-D-glucosamine + Protein N(pi)-phospho-L-histidine | intracellular | 2.7.1.69 | SBI_06687 | -
MNXR5635_i: chitobiose N-acetylglucosaminohydrolase | N,N'-diacetylchitobiose + H2O <-> 2 N-acetyl-D-glucosamine | intracellular | 3.2.1.52 | SBI_00771 or SBI_00852 or SBI_03962 or SBI_04705 or SBI_06568 or SBI_06918 or SBI_06951 or MetaCyc_GHKA_6987_MONOMER | -
MNXR35573_i: D-Mannitol:NAD+ 2-oxidoreductase | H2O + chitin <-> N-acetyl-D-glucosamine + chitin | intracellular | 3.2.1.14 | SBI_02304 or SBI_04167 | -
MNXR35709_i: [1,4-(N-Acetyl-beta-D-glucosaminyl)]n glycanohydrolase | H2O + chitin <-> N-acetyl-D-glucosaminide + chitin | intracellular | 3.2.1.14 | SBI_02304 or SBI_04167 | -
MNXR14890_i: ATP:alpha-D-glucose 6-phosphotransferase | H(+) + alpha-D-glucose 6-phosphate(2-) + ADP <-> ATP + alpha-D-glucose | intracellular | 2.7.1.1, 2.7.1.2 | SBI_02021 or SBI_02907 or SBI_04955 or SBI_07836 or SBI_09537 or SBI_04157 | -
MNXR14977_i: Polyphosphate:D-glucose 6-phosphotransferase | an oligophosphate + alpha-D-glucose <-> an oligophosphate + alpha-D-glucose 6-phosphate(2-) | intracellular | 2.7.1.63 | SBI_04157 or SBI_02021 or SBI_02907 or SBI_04955 or SBI_07836 or SBI_09537 | -
MNXR35952_i: ATP:D-fructose 6-phosphotransferase | H(+) + ADP + beta-D-fructofuranose 6-phosphate(2-) <-> beta-D-fructofuranose + ATP | intracellular | 2.7.1.1, 2.7.1.4 | SBI_08022 or MetaCyc_GHKA_8101_MONOMER | -
MNXR55980_i: Phosphoenolpyruvate:UDP-N-acetyl-D-glucosamine 1-carboxyvinyl-transferase | UDP-N-acetyl-alpha-D-glucosamine(2-) + phosphoenolpyruvate <-> UDP-N-acetyl-3-O-(1-carboxylatovinyl)-alpha-D-glucosamine + phosphate | intracellular | 2.5.1.7 | SBI_03195 or SBI_06561 or MetaCyc_GHKA_3208_MONOMER or MetaCyc_GHKA_6624_MONOMER | -
MNXR393_i: N-acetylmuramate 6-phosphate hydro-lyase (N-acetyl-D-glucosamine 6-phosphate forming) | (R)-lactate + N-acetyl-D-glucosamine 6-phosphate <-> N-acetyl-beta-muramate 6-phosphate + H2O | intracellular | 4.2.1.126 | SBI_04945 or MetaCyc_GHKA_4974_MONOMER | -
MNXR54955_i: phosphoenolpyruvate:N-acetyl-D-mannosamine-6-phosphate C-(1-carboxyvinyl)transferase (phosphate-hydrolysing, 2-carboxy-2-oxoethyl-forming) | N-acetyl-D-mannosamine-6-phosphate + H2O + phosphoenolpyruvate <-> N-acetylneuraminate-9-phosphate + phosphate | intracellular | 2.5.1.56, 2.5.1.57 | SBI_04660 | -
MNXR55977_i: UDP-N-acetyl-D-glucosamine 2-epimerase | H2O + UDP-N-acetyl-alpha-D-glucosamine(2-) <-> H(+) + UDP + N-acetyl-alpha-D-mannosamine | intracellular | 3.2.1.-, 3.2.1.183, 5.1.3.14 | - | -
MNXR14817_i: D-xylose xylohydrolase | H2O + 1,4-beta-D-Xylan <-> D-xylose + 1,4-beta-D-Xylan | intracellular | 3.2.1.37 | SBI_01868 or SBI_06603 | -
MNXR14886_i: alpha-L-arabinan arabinofuranohydrolase | H2O + Arabinan <-> L-arabinopyranose + Arabinan | intracellular | 3.2.1.55 | SBI_01328 or SBI_07413 | -